Arginine and proline metabolism in Streptococcus pneumoniae NP112
Subsystem of AGORA2 Streptococcus pneumoniae NP112, a genome-scale metabolic model of Streptococcus pneumoniae NP112, version 2.01. It holds 14 reactions and 10 genes.

reaction | equation | compartment | EC | gene rule | PMID
5-deoxyadenosine nuclosidase | 5-Deoxyadenosine + Water -> 5-deoxyribose + Adenine | cytosol | - | - | -
Adenosylmethionine Decarboxylase | S-Adenosyl-L-methionine + proton -> S-Adenosylmethioninamine + Carbon dioxide | cytosol | 4.1.1.50 | - | -
Arginine deiminase | L-arginine + Water -> L-citrulline + Ammonium | cytosol | 3.5.3.6 | SPAR141_RS13085 | -
arginine decarboxylase | L-arginine + proton -> agmatinium(2+) + Carbon dioxide | cytosol | 4.1.1.19 | SPAR141_RS07145 | -
Agmantine deiminase | agmatinium(2+) + Water -> N-Carbamoylputrescine + Ammonium | cytosol | 3.5.3.12 | SPAR141_RS07175 | -
Carbamate kinase | ATP + Carbon dioxide + Ammonium <-> ADP + Carbamoyl phosphate + 2 proton | cytosol | 2.7.2.2 | SPAR141_RS13095 | -
L-Erythro-4-Hydroxyglutamate:2-Oxoglutarate Aminotransferase | 2-Oxoglutarate + erythro-4-hydroxy-L-glutamate(1-) -> 4-hydroxy-2-oxoglutarate(2-) + L-glutamate | cytosol | 2.6.1.1 | SPAR141_RS09970 | -
2-dehydro-3-deoxy-phosphogluconate aldolase | 4-hydroxy-2-oxoglutarate(2-) <-> glyoxylate + Pyruvate | cytosol | 4.1.2.14 | SPAR141_RS04420 and SPAR141_RS04420 | -
glutamate 5-kinase | ATP + L-glutamate -> ADP + L-Glutamate 5-phosphate | cytosol | 2.7.2.11 | 760882.3.876.peg | -
Glutamate-5-semialdehyde dehydrogenase, reversible | L-Glutamate 5-phosphate + proton + Nicotinamide adenine dinucleotide phosphate - reduced <-> L-Glutamate 5-semialdehyde + Nicotinamide adenine dinucleotide phosphate + hydrogenphosphate | cytosol | 1.2.1.41 | 760882.3.877.peg | -
methylthioadenosine nucleosidase | 5-Methylthioadenosine + Water -> 5-Methylthio-D-ribose + Adenine | cytosol | 3.2.2.16 | SPAR141_RS07530 and SPAR141_RS07530 | -
ornithine transaminase | 2-Oxoglutarate + Ornithine -> L-Glutamate 5-semialdehyde + L-glutamate | cytosol | 2.6.1.13 | - | -
L-ProlineNADP+ 5-oxidoreductase | Nicotinamide adenine dinucleotide phosphate + L-proline <-> 1-Pyrroline-5-carboxylate + 2 proton + Nicotinamide adenine dinucleotide phosphate - reduced | cytosol | 1.5.1.2 | SPAR141_RS07235 | -
L-ProlineNAD+ 5-Oxidoreductase | Nicotinamide adenine dinucleotide + L-proline -> 1-Pyrroline-5-carboxylate + 2 proton + Nicotinamide adenine dinucleotide - reduced | cytosol | 1.5.1.2, 1.5.99.8 | SPAR141_RS07235 | -